One subsystem of 1174_or_mb1_mdr_rdr_dp_mb2_lib_bz_fix (JorgeAEP/JorgeEspejel_MasterThesis), a genome-scale metabolic model of an organism or community that the file does not name: 13 reactions and 16 genes.
The model file names no subsystems; reactions are grouped by the subsystem or pathway that their identifiers have in BiGG, VMH, KEGG or MetaCyc, so a group may be only a fragment of its pathway.

1. Phosphoribosylpyrophosphate synthetase, EC 2.7.6.1
   ATP + Alpha-D-Ribose 5-phosphate <=> AMP + H+ + 5-Phospho-alpha-D-ribose 1-diphosphate  (cytosol)
   Genes: CMLODL_01620

2. ATP phosphoribosyltransferase, EC 2.4.2.17
   ATP + 5-Phospho-alpha-D-ribose 1-diphosphate => Diphosphate + 1-(5-Phosphoribosyl)-ATP  (cytosol)
   Genes: CMLODL_00669 or (CMLODL_00669 and CMLODL_02957)

3. Phosphoribosyl-ATP pyrophosphatase, EC 3.6.1.31
   H2O + 1-(5-Phosphoribosyl)-ATP => H+ + Diphosphate + 1-(5-Phosphoribosyl)-AMP  (cytosol)
   Genes: CMLODL_00677 or CMLODL_00678

4. Phosphoribosyl-AMP cyclohydrolase, EC 3.5.4.19
   H2O + 1-(5-Phosphoribosyl)-AMP => 1-(5-Phosphoribosyl)-5-[(5-phosphoribosylamino)methylideneamino]imidazole-4-carboxamide  (cytosol)
   Genes: CMLODL_00677

5. 1-(5-phosphoribosyl)-5-[(5-phosphoribosylamino)methylideneamino)imidazole-4-carboxamide isomerase, EC 5.3.1.16
   1-(5-Phosphoribosyl)-5-[(5-phosphoribosylamino)methylideneamino]imidazole-4-carboxamide <=> 5-[(5-phospho-1-deoxyribulos-1-ylamino)methylideneamino]-1-(5-phosphoribosyl)imidazole-4-carboxamide  (cytosol)
   Genes: CMLODL_00674

6. Imidazole-glycerol-3-phosphate synthase, EC 2.4.2.-, 4.1.3.-
   L-Glutamine + 5-[(5-phospho-1-deoxyribulos-1-ylamino)methylideneamino]-1-(5-phosphoribosyl)imidazole-4-carboxamide => 5-Amino-1-(5-Phospho-D-ribosyl)imidazole-4-carboxamide + D-erythro-1-(Imidazol-4-yl)glycerol 3-phosphate + L-Glutamate + H+  (cytosol)
   Genes: CMLODL_00050 or CMLODL_00051 or CMLODL_00673 or CMLODL_00675 or (CMLODL_00050 and CMLODL_00051) or (CMLODL_00051 and CMLODL_00675) or (CMLODL_00673 and CMLODL_00675)

7. Imidazoleglycerol-phosphate dehydratase, EC 4.2.1.19
   D-erythro-1-(Imidazol-4-yl)glycerol 3-phosphate => H2O + 3-(Imidazol-4-yl)-2-oxopropyl phosphate  (cytosol)
   Genes: CMLODL_00672

8. Histidinol-phosphate transaminase, EC 2.6.1.9
   L-Glutamate + 3-(Imidazol-4-yl)-2-oxopropyl phosphate => 2-Oxoglutarate + L-Histidinol phosphate  (cytosol)
   Genes: CMLODL_00671 or CMLODL_04145

9. Histidinol-phosphatase, EC 3.1.3.15
   H2O + L-Histidinol phosphate => L-Histidinol + Phosphate  (cytosol)
   Genes: CMLODL_04726

10. Histidinol dehydrogenase, cytosol, EC 1.1.1.23
   H2O + L-Histidinol + 2 NAD+ => 3 H+ + L-Histidine + 2 NADH  (cytosol)
   Genes: CMLODL_00670

11. Histidinol dehydrogenase, EC 1.1.1.23
   H2O + L-Histidinol + 2 NAD+ => 3 H+ + L-Histidine + 2 NADH  (cytosol)
   Genes: CMLODL_00670

12. Histidinol dehydrogenase step (Histidinal forming)
   L-Histidinol + NAD+ <=> H+ + L-histidinal + NADH  (cytosol)
   Genes: CMLODL_05189

13. Histidinol dehydrogenase (histidine forming)
   H2O + L-histidinal + NAD+ => 2 H+ + L-Histidine + NADH  (cytosol)
   Genes: CMLODL_05189

Genes: CMLODL_00669, CMLODL_02957, CMLODL_00670, CMLODL_05189, CMLODL_04726, CMLODL_00671, CMLODL_04145, CMLODL_00050, CMLODL_00051, CMLODL_00673, CMLODL_00675, CMLODL_00672, CMLODL_00677, CMLODL_00678, CMLODL_00674, CMLODL_01620

Subsystem: Histidine metabolism